One subsystem of 638 (emmaatlls/git_repository_emma), a genome-scale metabolic model of an organism or community that the file does not name: 9 reactions and 11 genes.
The model file names no subsystems; reactions are grouped by the subsystem or pathway that their identifiers have in BiGG, VMH, KEGG or MetaCyc, so a group may be only a fragment of its pathway.

1. Methylcrotonoyl-CoA carboxylase, EC 6.4.1.4
   3-Methylbut-2-enoyl-CoA + ATP + Bicarbonate => 3-Methylglutaconyl-CoA + ADP + H+ + Phosphate  (cytosol)
   Genes: PIEJJB_00097 and PIEJJB_00098

2. Methylglutaconyl-CoA hydratase, EC 4.2.1.18
   3-Methylglutaconyl-CoA + H2O <=> Hydroxymethylglutaryl CoA  (cytosol)

3. 2-oxoisovalerate dehydrogenase (acylating; 4-methyl-2-oxopentaoate), EC 1.2.1.25
   4-Methyl-2-oxopentanoate + CoA + NAD+ <=> CO2 + Isovaleryl-CoA + NADH  (cytosol)
   Genes: PIEJJB_00666 or PIEJJB_01995

4. 2-oxoisovalerate dehydrogenase (acylating; 3-methyl-2-oxobutanoate), EC 1.2.1.25
   3-Methyl-2-oxobutanoate + CoA + NAD+ => CO2 + Isobutyryl-CoA + NADH  (cytosol)
   Genes: PIEJJB_00666 or PIEJJB_01995

5. 2-oxoisovalerate dehydrogenase (acylating; 3-methyl-2-oxopentanoate), EC 1.2.1.25
   (S)-3-Methyl-2-oxopentanoate + CoA + NAD+ => 2-Methylbutanoyl-CoA + CO2 + NADH  (cytosol)
   Genes: PIEJJB_00666 or PIEJJB_01995

6. 2-oxoisovalerate dehydrogenase (acylating; 3-methyl-2-oxopentanoate), EC 1.3.99.3
   2-Methylbutanoyl-CoA + FAD => Trans-2-Methylbut-2-enoyl-CoA + FADH2  (cytosol)

7. 2 Methylprop 2 enoyl CoA  2 Methylbut 2 enoyl CoA, EC 4.2.1.17
   Trans-2-Methylbut-2-enoyl-CoA + H2O => (S)-3-Hydroxy-2-methylbutyryl-CoA  (cytosol)
   Genes: PIEJJB_02273

8. 3 hydroxyacyl CoA dehydrogenase  2 Methylacetoacetyl CoA, EC 1.1.1.178, 1.1.1.35
   (S)-3-Hydroxy-2-methylbutyryl-CoA + NAD+ <=> 2-Methyl-3-acetoacetyl-CoA + H+ + NADH  (cytosol)
   Genes: PIEJJB_00396 or PIEJJB_01508

9. 2-Methylacetyl-CoA thiolase, EC 2.3.1.16, 2.3.1.9
   2-Methyl-3-acetoacetyl-CoA + CoA => Acetyl-CoA + Propanoyl-CoA  (cytosol)
   Genes: PIEJJB_00106 or PIEJJB_00395 or PIEJJB_02107 or PIEJJB_02678

Genes: PIEJJB_02273, PIEJJB_00396, PIEJJB_01508, PIEJJB_00106, PIEJJB_00395, PIEJJB_02107, PIEJJB_02678, PIEJJB_00097, PIEJJB_00098, PIEJJB_00666, PIEJJB_01995

Subsystem: Valine, leucine and isoleucine degradation